Isoquinoline alkaloid biosynthesis in Companilactobacillus nodensis DSM 19682 = JCM 14932 = NBRC 107160
Subsystem of Lactobacillus nodensis DSM 19682 = JCM 14932 = NBRC 107160 (Tjmoutinho/Lactobacillus), a genome-scale metabolic model of Companilactobacillus nodensis DSM 19682 = JCM 14932 = NBRC 107160. It holds 3 reactions and 1 gene.
The model file names no subsystems; reactions are grouped by the subsystem or pathway that their identifiers have in BiGG, VMH, KEGG or MetaCyc, so a group may be only a fragment of its pathway.

1. (S)-Tetrahydrocolumbamine:oxigen oxidoreductase, EC 1.3.3.8
   2 O2 + H+ + Isocorypalmine ⇌ 2 H2O2 + Columbamine  (cytosol)
   Genes: 1423775_._5_._peg_._676

2. tetrahydropalmatine:oxygen oxidoreductase, EC 1.3.3.8
   2 O2 + H+ + Tetrahydropalmatine ⇌ 2 H2O2 + Palmatine  (cytosol)
   Genes: 1423775_._5_._peg_._676

3. (S)-Tetrahydroberberine:oxigen oxidoreductase, EC 1.3.3.8
   2 O2 + H+ + (S)-Canadine ⇌ 2 H2O2 + Berberine  (cytosol)
   Genes: 1423775_._5_._peg_._676